One subsystem of AGORA2 Staphylococcus aureus M1407, a genome-scale metabolic model of Staphylococcus aureus M1407, version 2.01: 124 reactions and 11 genes.

- 2-methylpropionyl-ACP,isobutyryl-ACP + H+ + Malonyl-[acyl-carrier protein] -> 4-methyl-3-oxo-pentanoyl-ACP + acyl carrier protein + CO2 in the cytosol. 2-methylpropionyl-ACPmalonyl-[acyl-carrier-protein] C-acyltransferase (decarboxylating) (EC 2.3.1.41), encoded by I895_RS11760 and I895_RS11755. MetaNetX MNXR47568.
- 4-methyl-3-oxo-pentanoyl-ACP + H+ + NADPH <-> 4-methyl-3-hydroxy-pentanoyl-ACP + NADP+ in the cytosol. 4-methyl-3-oxo-pentanoyl-ACPNADP+ oxidoreductase (EC 1.1.1.100), encoded by I895_RS12985. MetaNetX MNXR27684.
- 3-methylbutanoyl-ACP,isovaleryl-ACP + H+ + Malonyl-[acyl-carrier protein] -> 5-methyl-3-oxo-hexanoyl-ACP + acyl carrier protein + CO2 in the cytosol. 3-methylbutanoyl-ACPmalonyl-[acyl-carrier-protein] C-acyltransferase (decarboxylating) (EC 2.3.1.41), encoded by I895_RS11755 and I895_RS11760. MetaNetX MNXR47561.
- 5-methyl-3-oxo-hexanoyl-ACP + H+ + NADPH <-> 5-methyl-3-hydroxy-hexanoyl-ACP + NADP+ in the cytosol. 5-methyl-3-oxo-hexanoyl-ACPNADP+ oxidoreductase (EC 1.1.1.100), encoded by I895_RS12985. MetaNetX MNXR27659.
- 5-methyl-3-hydroxy-hexanoyl-ACP -> 5-methyl-trans-hex-2-enoyl-ACP + H2O in the cytosol. 5-methyl-3-hydroxy-hexanoyl-ACP hydro-lyase (EC 4.2.1.59), no gene assigned. MetaNetX MNXR27660.
- 5-methyl-trans-hex-2-enoyl-ACP + H+ + NADH -> 5-methyl-hexanoyl-ACP + NAD+ in the cytosol. 5-methyl-trans-hex-2-enoyl-ACPNAD+ oxidoreductase (A-specific) (EC 1.3.1.9), encoded by I895_RS11890. MetaNetX MNXR27713.
- 5-methyl-hexanoyl-ACP + H+ + Malonyl-[acyl-carrier protein] -> 7-methyl-3-oxo-octanoyl-ACP + acyl carrier protein + CO2 in the cytosol. 5-methyl-hexanoyl-ACPmalonyl-[acyl-carrier-protein] C-acyltransferase (decarboxylating) (EC 2.3.1.41), encoded by I895_RS11760 and I895_RS11755. MetaNetX MNXR47562.
- 7-methyl-3-oxo-octanoyl-ACP + H+ + NADPH <-> 7-methyl-3-hydroxy-octanoyl-ACP + NADP+ in the cytosol. 7-methyl-3-oxo-octanoyl-ACPNADP+ oxidoreductase (EC 1.1.1.100), encoded by I895_RS12985. MetaNetX MNXR27663.
- 7-methyl-3-hydroxy-octanoyl-ACP -> 7-methyl-trans-oct-2-enoyl-ACP + H2O in the cytosol. 7-methyl-3-hydroxy-octanoyl-ACP hydro-lyase (EC 4.2.1.59), no gene assigned. MetaNetX MNXR27664.
- 7-methyl-trans-oct-2-enoyl-ACP + H+ + NADH -> 7-methyl-octanoyl-ACP + NAD+ in the cytosol. 7-methyl-trans-oct-2-enoyl-ACPNAD+ oxidoreductase (A-specific) (EC 1.3.1.9), encoded by I895_RS11890. MetaNetX MNXR27714.
- 7-methyl-octanoyl-ACP + H+ + Malonyl-[acyl-carrier protein] -> 9-methyl-3-oxo-decanoyl-ACP + acyl carrier protein + CO2 in the cytosol. 7-methyl-octanoyl-ACPmalonyl-[acyl-carrier-protein] C-acyltransferase (decarboxylating) (EC 2.3.1.41), encoded by I895_RS11755 and I895_RS11760. MetaNetX MNXR47563.
- 9-methyl-3-oxo-decanoyl-ACP + H+ + NADPH <-> 9-methyl-3-hydroxy-decanoyl-ACP + NADP+ in the cytosol. 9-methyl-3-oxo-decanoyl-ACPNADP+ oxidoreductase (EC 1.1.1.100), encoded by I895_RS12985. MetaNetX MNXR27667.
- 9-methyl-3-hydroxy-decanoyl-ACP -> 9-methyl-trans-dec-2-enoyl-ACP + H2O in the cytosol. 9-methyl-3-hydroxy-decanoyl-ACP hydro-lyase (EC 4.2.1.59), no gene assigned. MetaNetX MNXR27668.
- 9-methyl-trans-dec-2-enoyl-ACP + H+ + NADH -> 9-methyl-decanoyl-ACP + NAD+ in the cytosol. 9-methyl-trans-dec-2-enoyl-ACPNAD+ oxidoreductase (A-specific) (EC 1.3.1.9), encoded by I895_RS11890. MetaNetX MNXR27715.
- 9-methyl-decanoyl-ACP + H+ + Malonyl-[acyl-carrier protein] -> 11-methyl-3-oxo-dodecanoyl-ACP + acyl carrier protein + CO2 in the cytosol. 9-methyl-decanoyl-ACPmalonyl-[acyl-carrier-protein] C-acyltransferase (decarboxylating) (EC 2.3.1.41), encoded by I895_RS11755 and I895_RS11760. MetaNetX MNXR47564.
- 11-methyl-3-oxo-dodecanoyl-ACP + H+ + NADPH <-> 11-methyl-3-hydroxy-dodecanoyl-ACP + NADP+ in the cytosol. 11-methyl-3-oxo-dodecanoyl-ACPNADP+ oxidoreductase (EC 1.1.1.100), encoded by I895_RS12985. MetaNetX MNXR27671.
- 11-methyl-3-hydroxy-dodecanoyl-ACP -> 11-methyl-trans-dodec-2-enoyl-ACP + H2O in the cytosol. 11-methyl-3-hydroxy-dodecanoyl-ACP hydro-lyase (EC 4.2.1.59), no gene assigned. MetaNetX MNXR27672.
- 11-methyl-trans-dodec-2-enoyl-ACP + H+ + NADH -> 11-methyl-dodecanoyl-ACP + NAD+ in the cytosol. 11-methyl-trans-dodec-2-enoyl-ACPNAD+ oxidoreductase (A-specific) (EC 1.3.1.9), encoded by I895_RS11890. MetaNetX MNXR27716.
- 11-methyl-dodecanoyl-ACP + H+ + Malonyl-[acyl-carrier protein] -> 13-methyl-3-oxo-tetra-decanoyl-ACP + acyl carrier protein + CO2 in the cytosol. 11-methyl-dodecanoyl-ACPmalonyl-[acyl-carrier-protein] C-acyltransferase (decarboxylating) (EC 2.3.1.41), encoded by I895_RS11760 and I895_RS11755. MetaNetX MNXR47565.
- 13-methyl-3-oxo-tetra-decanoyl-ACP + H+ + NADPH <-> 13-methyl-3-hydroxy-tetra-decanoyl-ACP + NADP+ in the cytosol. 13-methyl-3-oxo-tetra-decanoyl-ACPNADP+ oxidoreductase (EC 1.1.1.100), encoded by I895_RS12985. MetaNetX MNXR27675.
- 13-methyl-3-hydroxy-tetra-decanoyl-ACP -> 13-methyl-trans-tetra-dec-2-enoyl-ACP + H2O in the cytosol. 13-methyl-3-hydroxy-tetra-decanoyl-ACP hydro-lyase (EC 4.2.1.59), no gene assigned. MetaNetX MNXR27676.
- 13-methyl-trans-tetra-dec-2-enoyl-ACP + H+ + NADH -> 13-methyl-tetra-decanoyl-ACP + NAD+ in the cytosol. 13-methyl-trans-tetra-dec-2-enoyl-ACPNAD+ oxidoreductase (A-specific) (EC 1.3.1.9), encoded by I895_RS11890. MetaNetX MNXR27717.
- 13-methyl-tetra-decanoyl-ACP + H+ + Malonyl-[acyl-carrier protein] -> 15-methyl-3-oxo-hexa-decanoyl-ACP + acyl carrier protein + CO2 in the cytosol. 13-methyl-tetra-decanoyl-ACPmalonyl-[acyl-carrier-protein] C-acyltransferase (decarboxylating) (EC 2.3.1.41), encoded by I895_RS11755 and I895_RS11760. MetaNetX MNXR47566.
- 15-methyl-3-oxo-hexa-decanoyl-ACP + H+ + NADPH <-> 15-methyl-3-hydroxy-hexa-decanoyl-ACP + NADP+ in the cytosol. 15-methyl-3-oxo-hexa-decanoyl-ACPNADP+ oxidoreductase (EC 1.1.1.100), encoded by I895_RS12985. MetaNetX MNXR27679.
- 15-methyl-3-hydroxy-hexa-decanoyl-ACP -> 15-methyl-trans-hexa-dec-2-enoyl-ACP + H2O in the cytosol. 15-methyl-3-hydroxy-hexa-decanoyl-ACP hydro-lyase (EC 4.2.1.59), no gene assigned. MetaNetX MNXR27680.
- 15-methyl-trans-hexa-dec-2-enoyl-ACP + H+ + NADH -> 15-methyl-hexa-decanoyl-ACP + NAD+ in the cytosol. 15-methyl-trans-hexa-dec-2-enoyl-ACPNAD+ oxidoreductase (A-specific) (EC 1.3.1.9), encoded by I895_RS11890. MetaNetX MNXR27718.
- 2-methylbutanoyl-ACP,2-methylbutyryl-ACP + H+ + Malonyl-[acyl-carrier protein] -> 4-methyl-3-oxo-hexanoyl-ACP + acyl carrier protein + CO2 in the cytosol. 4-methyl-3-oxo-hexanoyl-ACPmalonyl-[acyl-carrier-protein] C-acyltransferase (decarboxylating) (EC 2.3.1.41), encoded by I895_RS11755 and I895_RS11760. MetaNetX MNXR47554.
- 4-methyl-3-oxo-hexanoyl-ACP + H+ + NADPH <-> 4-methyl-3-hydroxy-hexanoyl-ACP + NADP+ in the cytosol. 4-methyl-3-oxo-hexanoyl-ACPNADP+ oxidoreductase (EC 1.1.1.100), encoded by I895_RS12985. MetaNetX MNXR27634.
- 4-methyl-3-hydroxy-hexanoyl-ACP -> 4-methyl-trans-hex-2-enoyl-ACP + H2O in the cytosol. 4-methyl-3-hydroxy-hexanoyl-ACP hydro-lyase (EC 4.2.1.59), no gene assigned. MetaNetX MNXR27635.
- 4-methyl-trans-hex-2-enoyl-ACP + H+ + NADH -> 4-methyl-hexanoyl-ACP + NAD+ in the cytosol. 4-methyl-trans-hex-2-enoyl-ACPNAD+ oxidoreductase (A-specific) (EC 1.3.1.9), encoded by I895_RS11890. MetaNetX MNXR27707.
- 4-methyl-hexanoyl-ACP + H+ + Malonyl-[acyl-carrier protein] -> 6-methyl-3-oxo-octanoyl-ACP + acyl carrier protein + CO2 in the cytosol. 4-methyl-hexanoyl-ACPmalonyl-[acyl-carrier-protein] C-acyltransferase (decarboxylating) (EC 2.3.1.41), encoded by I895_RS11760 and I895_RS11755. MetaNetX MNXR47555.
- 6-methyl-3-oxo-octanoyl-ACP + H+ + NADPH <-> 6-methyl-3-hydroxy-octanoyl-ACP + NADP+ in the cytosol. 6-methyl-3-oxo-octanoyl-ACPNADP+ oxidoreductase (EC 1.1.1.100), encoded by I895_RS12985. MetaNetX MNXR27638.
- 6-methyl-3-hydroxy-octanoyl-ACP -> 6-methyl-trans-oct-2-enoyl-ACP + H2O in the cytosol. 6-methyl-3-hydroxy-octanoyl-ACP hydro-lyase (EC 4.2.1.59), no gene assigned. MetaNetX MNXR27639.
- 6-methyl-trans-oct-2-enoyl-ACP + H+ + NADH -> 6-methyl-octanoyl-ACP + NAD+ in the cytosol. 6-methyl-trans-oct-2-enoyl-ACPNAD+ oxidoreductase (A-specific) (EC 1.3.1.9), encoded by I895_RS11890. MetaNetX MNXR27708.
- 6-methyl-octanoyl-ACP + H+ + Malonyl-[acyl-carrier protein] -> 8-methyl-3-oxo-decanoyl-ACP + acyl carrier protein + CO2 in the cytosol. 6-methyl-octanoyl-ACPmalonyl-[acyl-carrier-protein] C-acyltransferase (decarboxylating) (EC 2.3.1.41), encoded by I895_RS11755 and I895_RS11760. MetaNetX MNXR47556.
- 8-methyl-3-oxo-decanoyl-ACP + H+ + NADPH <-> 8-methyl-3-hydroxy-decanoyl-ACP + NADP+ in the cytosol. 8-methyl-3-oxo-decanoyl-ACPNADP+ oxidoreductase (EC 1.1.1.100), encoded by I895_RS12985. MetaNetX MNXR27642.
- 8-methyl-3-hydroxy-decanoyl-ACP -> 8-methyl-trans-dec-2-enoyl-ACP + H2O in the cytosol. 8-methyl-3-hydroxy-decanoyl-ACP hydro-lyase (EC 4.2.1.59), no gene assigned. MetaNetX MNXR27643.
- 8-methyl-trans-dec-2-enoyl-ACP + H+ + NADH -> 8-methyl-decanoyl-ACP + NAD+ in the cytosol. 8-methyl-trans-dec-2-enoyl-ACPNAD+ oxidoreductase (A-specific) (EC 1.3.1.9), encoded by I895_RS11890. MetaNetX MNXR27709.
- 8-methyl-decanoyl-ACP + H+ + Malonyl-[acyl-carrier protein] -> 10-methyl-3-oxo-dodecanoyl-ACP + acyl carrier protein + CO2 in the cytosol. 8-methyl-decanoyl-ACPmalonyl-[acyl-carrier-protein] C-acyltransferase (decarboxylating) (EC 2.3.1.41), encoded by I895_RS11760 and I895_RS11755. MetaNetX MNXR47557.
- 10-methyl-3-oxo-dodecanoyl-ACP + H+ + NADPH <-> 10-methyl-3-hydroxy-dodecanoyl-ACP + NADP+ in the cytosol. 10-methyl-3-oxo-dodecanoyl-ACPNADP+ oxidoreductase (EC 1.1.1.100), encoded by I895_RS12985. MetaNetX MNXR27646.
- 10-methyl-3-hydroxy-dodecanoyl-ACP -> 10-methyl-trans-dodec-2-enoyl-ACP + H2O in the cytosol. 10-methyl-3-hydroxy-dodecanoyl-ACP hydro-lyase (EC 4.2.1.59), no gene assigned. MetaNetX MNXR27647.
- 10-methyl-trans-dodec-2-enoyl-ACP + H+ + NADH -> 10-methyl-dodecanoyl-ACP + NAD+ in the cytosol. 10-methyl-trans-dodec-2-enoyl-ACPNAD+ oxidoreductase (A-specific) (EC 1.3.1.9), encoded by I895_RS11890. MetaNetX MNXR27710.
- 10-methyl-dodecanoyl-ACP + H+ + Malonyl-[acyl-carrier protein] -> 12-methyl-3-oxo-tetra-decanoyl-ACP + acyl carrier protein + CO2 in the cytosol. 10-methyl-dodecanoyl-ACPmalonyl-[acyl-carrier-protein] C-acyltransferase (decarboxylating) (EC 2.3.1.41), encoded by I895_RS11755 and I895_RS11760. MetaNetX MNXR47558.
- 12-methyl-3-oxo-tetra-decanoyl-ACP + H+ + NADPH <-> 12-methyl-3-hydroxy-tetra-decanoyl-ACP + NADP+ in the cytosol. 12-methyl-3-oxo-tetra-decanoyl-ACPNADP+ oxidoreductase (EC 1.1.1.100), encoded by I895_RS12985. MetaNetX MNXR27650.
- 12-methyl-3-hydroxy-tetra-decanoyl-ACP -> 12-methyl-trans-tetra-dec-2-enoyl-ACP + H2O in the cytosol. 12-methyl-3-hydroxy-tetra-decanoyl-ACP hydro-lyase (EC 4.2.1.59), no gene assigned. MetaNetX MNXR27651.
- 12-methyl-trans-tetra-dec-2-enoyl-ACP + H+ + NADH -> 12-methyl-tetra-decanoyl-ACP + NAD+ in the cytosol. 12-methyl-trans-tetra-dec-2-enoyl-ACPNAD+ oxidoreductase (A-specific) (EC 1.3.1.9), encoded by I895_RS11890. MetaNetX MNXR27711.
- 12-methyl-tetra-decanoyl-ACP + H+ + Malonyl-[acyl-carrier protein] -> 14-methyl-3-oxo-hexa-decanoyl-ACP + acyl carrier protein + CO2 in the cytosol. 12-methyl-tetra-decanoyl-ACPmalonyl-[acyl-carrier-protein] C-acyltransferase (decarboxylating) (EC 2.3.1.41), encoded by I895_RS11755 and I895_RS11760. MetaNetX MNXR47559.
- 14-methyl-3-oxo-hexa-decanoyl-ACP + H+ + NADPH <-> 14-methyl-3-hydroxy-hexa-decanoyl-ACP + NADP+ in the cytosol. 14-methyl-3-oxo-hexa-decanoyl-ACPNADP+ oxidoreductase (EC 1.1.1.100), encoded by I895_RS12985. MetaNetX MNXR27654.
- 14-methyl-3-hydroxy-hexa-decanoyl-ACP -> 14-methyl-trans-hexa-dec-2-enoyl-ACP + H2O in the cytosol. 14-methyl-3-hydroxy-hexa-decanoyl-ACP hydro-lyase (EC 4.2.1.59), no gene assigned. MetaNetX MNXR27655.
- 14-methyl-trans-hexa-dec-2-enoyl-ACP + H+ + NADH -> 14-methyl-hexa-decanoyl-ACP + NAD+ in the cytosol. 14-methyl-trans-hexa-dec-2-enoyl-ACPNAD+ oxidoreductase (A-specific) (EC 1.3.1.9), encoded by I895_RS11890. MetaNetX MNXR27712.
- H+ + NADH + trans-Oct-2-enoyl-CoA -> NAD+ + Octanoyl-CoA (n-C8:0CoA) in the cytosol. acyl-CoA dehydrogenase (octanoyl-CoA), reversed (EC 1.3.8.7, 1.3.8.8), encoded by I895_RS08205 or I895_RS05315. MetaNetX MNXR415.
- trans-Dec-2-enoyl-CoA + H+ + NADH -> Decanoyl-CoA (n-C10:0CoA) + NAD+ in the cytosol. acyl-CoA dehydrogenase (decanoyl-CoA), reversed (EC 1.3.8.7, 1.3.8.8), encoded by I895_RS05315 or I895_RS08205. MetaNetX MNXR417.
- trans-Dodec-2-enoyl-CoA + H+ + NADH -> Dodecanoyl-CoA (n-C12:0CoA) + NAD+ in the cytosol. acyl-CoA dehydrogenase (dodecanoyl-CoA), reversed (EC 1.3.8.7, 1.3.8.8), encoded by I895_RS05315 or I895_RS08205. MetaNetX MNXR419.
- H+ + NADH + trans-Tetradec-2-enoyl-CoA -> NAD+ + Tetradecanoyl-CoA (n-C14:0CoA) in the cytosol. acyl-CoA dehydrogenase (tetradecanoyl-CoA), reversed (EC 1.3.8.7, 1.3.8.8), encoded by I895_RS08205 or I895_RS05315. MetaNetX MNXR421.
- H+ + trans-Hexadec-2-enoyl-CoA + NADH -> NAD+ + Palmitoyl-CoA (n-C16:0CoA) in the cytosol. acyl-CoA dehydrogenase (hexadecanoyl-CoA), irreversible (EC 1.3.8.7, 1.3.8.8), encoded by I895_RS05315 or I895_RS08205. MetaNetX MNXR423.
- 10-methyl-trans-undec-2-enoyl-ACP + H+ + NADH -> 10-methyl-undecanoyl-ACP + NAD+ in the cytosol. 10-methyl-trans-undec-2-enoyl-ACPNAD+ oxidoreductase (A-specific) (EC 1.3.1.9), encoded by I895_RS11890. MetaNetX MNXR27722.
- 10-methyl-undecanoyl-ACP + H+ + Malonyl-[acyl-carrier protein] -> 12-methyl-3-oxo-tridecanoyl-ACP + acyl carrier protein + CO2 in the cytosol. 10-methyl-undecanoyl-ACPmalonyl-[acyl-carrier-protein] C-acyltransferase (decarboxylating) (EC 2.3.1.41), encoded by I895_RS11760 and I895_RS11755. MetaNetX MNXR47572.
- 12-methyl-3-oxo-tridecanoyl-ACP + H+ + NADPH <-> 12-methyl-3-hydroxy-tridecanoyl-ACP + NADP+ in the cytosol. 12-methyl-3-oxo-tridecanoyl-ACPNADP+ oxidoreductase (EC 1.1.1.100), encoded by I895_RS12985. MetaNetX MNXR27700.
- 12-methyl-trans-tridec-2-enoyl-ACP + H+ + NADH -> 12-methyl-tridecanoyl-ACP + NAD+ in the cytosol. 12-methyl-trans-tridec-2-enoyl-ACPNAD+ oxidoreductase (A-specific) (EC 1.3.1.9), encoded by I895_RS11890. MetaNetX MNXR27723.
- 12-methyl-tridecanoyl-ACP + H+ + Malonyl-[acyl-carrier protein] -> 14-methyl-3-oxo-pentadecanoyl-ACP + acyl carrier protein + CO2 in the cytosol. 12-methyl-tridecanoyl-ACPmalonyl-[acyl-carrier-protein] C-acyltransferase (decarboxylating) (EC 2.3.1.41), encoded by I895_RS11755 and I895_RS11760. MetaNetX MNXR47573.
- 14-methyl-3-oxo-pentadecanoyl-ACP + H+ + NADPH <-> 14-methyl-3-hydroxy-pentadecanoyl-ACP + NADP+ in the cytosol. 14-methyl-3-oxo-pentadecanoyl-ACPNADP+ oxidoreductase (EC 1.1.1.100), encoded by I895_RS12985. MetaNetX MNXR27704.
- 14-methyl-trans-pentadec-2-enoyl-ACP + H+ + NADH -> 14-methyl-pentadecanoyl-ACP + NAD+ in the cytosol. 14-methyl-trans-pentadec-2-enoyl-ACPNAD+ oxidoreductase (A-specific) (EC 1.3.1.9), encoded by I895_RS11890. MetaNetX MNXR27724.
- 4-methyl-trans-pent-2-enoyl-ACP + H+ + NADH -> 4-methyl-pentanoyl-ACP + NAD+ in the cytosol. 4-methyl-trans-pent-2-enoyl-ACPNAD+ oxidoreductase (A-specific) (EC 1.3.1.9), encoded by I895_RS11890. MetaNetX MNXR27719.
- 4-methyl-pentanoyl-ACP + H+ + Malonyl-[acyl-carrier protein] -> 6-methyl-3-oxo-heptanoyl-ACP + acyl carrier protein + CO2 in the cytosol. 4-methyl-pentanoyl-ACPmalonyl-[acyl-carrier-protein] C-acyltransferase (decarboxylating) (EC 2.3.1.41), encoded by I895_RS11755 and I895_RS11760. MetaNetX MNXR47569.
- 6-methyl-3-oxo-heptanoyl-ACP + H+ + NADPH <-> 6-methyl-3-hydroxy-heptanoyl-ACP + NADP+ in the cytosol. 6-methyl-3-oxo-heptanoyl-ACPNADP+ oxidoreductase (EC 1.1.1.100), encoded by I895_RS12985. MetaNetX MNXR27688.
- 6-methyl-trans-hept-2-enoyl-ACP + H+ + NADH -> 6-methyl-heptanoyl-ACP + NAD+ in the cytosol. 6-methyl-trans-hept-2-enoyl-ACPNAD+ oxidoreductase (A-specific) (EC 1.3.1.9), encoded by I895_RS11890. MetaNetX MNXR27720.
- 6-methyl-heptanoyl-ACP + H+ + Malonyl-[acyl-carrier protein] -> 8-methyl-3-oxo-nonanoyl-ACP + acyl carrier protein + CO2 in the cytosol. 6-methyl-heptanoyl-ACPmalonyl-[acyl-carrier-protein] C-acyltransferase (decarboxylating) (EC 2.3.1.41), encoded by I895_RS11760 and I895_RS11755. MetaNetX MNXR47570.
- 8-methyl-3-oxo-nonanoyl-ACP + H+ + NADPH <-> 8-methyl-3-hydroxy-nonanoyl-ACP + NADP+ in the cytosol. 8-methyl-3-oxo-nonanoyl-ACPNADP+ oxidoreductase (EC 1.1.1.100), encoded by I895_RS12985. MetaNetX MNXR27692.
- 8-methyl-trans-non-2-enoyl-ACP + H+ + NADH -> 8-methyl-nonanoyl-ACP + NAD+ in the cytosol. 8-methyl-trans-non-2-enoyl-ACPNAD+ oxidoreductase (A-specific) (EC 1.3.1.9), encoded by I895_RS11890. MetaNetX MNXR27721.
- 8-methyl-nonanoyl-ACP + H+ + Malonyl-[acyl-carrier protein] -> 10-methyl-3-oxo-undecanoyl-ACP + acyl carrier protein + CO2 in the cytosol. 8-methyl-nonanoyl-ACPmalonyl-[acyl-carrier-protein] C-acyltransferase (decarboxylating) (EC 2.3.1.41), encoded by I895_RS11760 and I895_RS11755. MetaNetX MNXR47571.
- 10-methyl-3-oxo-undecanoyl-ACP + H+ + NADPH <-> 10-methyl-3-hydroxy-undecanoyl-ACP + NADP+ in the cytosol. 10-methyl-3-oxo-undecanoyl-ACPNADP+ oxidoreductase (EC 1.1.1.100), encoded by I895_RS12985. MetaNetX MNXR27696.
- 2-methylcrotonoyl-CoA(4-) + H2O <-> (2S,3S)-3-hydroxy-2-methylbutanoyl-CoA(4-) in the cytosol. 2-Methylprop-2-enoyl-CoA (2-Methylbut-2-enoyl-CoA) (EC 4.2.1.17), encoded by I895_RS08480. MetaNetX MNXR1873.
- (2S,3S)-3-hydroxy-2-methylbutanoyl-CoA(4-) + NAD+ <-> 2-methylacetoacetyl-CoA(4-) + H+ + NADH in the cytosol. 3-hydroxyacyl-CoA dehydrogenase (2-Methylacetoacetyl-CoA) (EC 1.1.1.35), encoded by (I895_RS05620 or I895_RS08480) and I895_RS08480. MetaNetX MNXR2909.
- ATP + CoA + tetradecanoate (n-C14:0) -> AMP + Diphosphate + Tetradecanoyl-CoA (n-C14:0CoA) in the cytosol. Fatty-Acid- Coenzyme A Ligase (Tetradecanoate) (EC 6.2.1.3), encoded by I895_RS08225 or I895_RS08490 or I895_RS10110.
- ATP + CoA + Hexadecanoate (n-C16:0) -> AMP + Palmitoyl-CoA (n-C16:0CoA) + Diphosphate in the cytosol. C160 Fatty Acid Activation (EC 6.2.1.3), encoded by I895_RS10110 or I895_RS08490 or I895_RS08225.
- ATP + CoA + Hexadecenoate (n-C16:1) <-> AMP + Hexadecenoyl-CoA (n-C16:1CoA) + Diphosphate in the cytosol. Fatty-Acid- Coenzyme A Ligase (Hexadecenoate), encoded by I895_RS08225 or I895_RS10110 or I895_RS08490. MetaNetX MNXR99156.
- ATP + CoA + octadecanoate (n-C18:0) -> AMP + Diphosphate + Stearoyl-CoA (n-C18:0CoA) in the cytosol. C180 Fatty Acid Activation (EC 6.2.1.3), encoded by I895_RS08490 or I895_RS10110 or I895_RS08225.
- ATP + CoA + octadecenoate (n-C18:1) -> AMP + Octadecenoyl-CoA (n-C18:1CoA) + Diphosphate in the cytosol. C181 Fatty Acid Activation (EC 6.2.1.3), encoded by I895_RS08225 or I895_RS10110 or I895_RS08490.
- ATP + CoA + Fatty acid (Anteiso-C15:0) <-> fa4coa,Anteiso-C15:0 CoA Anteisopentadecanoyl-CoA + AMP + Diphosphate in the cytosol. fatty-acid--CoA ligase (ANTEISO15) (EC 6.2.1.3), encoded by I895_RS10110 or I895_RS08490 or I895_RS08225. MetaNetX MNXR27602.
- ATP + CoA + Fatty acid (Anteiso-C17:0) <-> fa12coa,Anteiso-C17:0 CoA Anteisoheptadecanoyl-CoA + AMP + Diphosphate in the cytosol. fatty-acid--CoA ligase (ANTEISO17) (EC 6.2.1.3), encoded by I895_RS10110 or I895_RS08490 or I895_RS08225. MetaNetX MNXR27605.
- ATP + CoA + Fatty acid (Iso-C14:0) <-> AMP + fa1coa,Iso-C14:0 CoA Isotetradecanoyl-CoA + Diphosphate in the cytosol. fatty-acid--CoA ligase (ISO14) (EC 6.2.1.3), encoded by I895_RS08490 or I895_RS10110 or I895_RS08225. MetaNetX MNXR27601.
- ATP + CoA + Fatty acid (Iso-C15:0) <-> AMP + fa3coa,Iso-C15:0 CoA Isopentadecanoyl-CoA + Diphosphate in the cytosol. fatty-acid--CoA ligase (ISO15) (EC 6.2.1.3), encoded by I895_RS10110 or I895_RS08490 or I895_RS08225. MetaNetX MNXR27603.
- ATP + CoA + Fatty acid (iso-C16:0) <-> AMP + fa6coa,Iso-C16:0 CoA Isohexadecanoyl-CoA + Diphosphate in the cytosol. fatty-acid--CoA ligase (ISO16) (EC 6.2.1.3), encoded by I895_RS08225 or I895_RS08490 or I895_RS10110. MetaNetX MNXR27604.
- ATP + CoA + Fatty acid (Iso-C17:0) <-> AMP + fa11coa, Iso-C17:0 CoA Isoheptadecanoyl-CoA + Diphosphate in the cytosol. fatty-acid--CoA ligase (ISO17) (EC 6.2.1.3), encoded by I895_RS08490 or I895_RS10110 or I895_RS08225. MetaNetX MNXR27606.
- Acetoacetyl-CoA + H+ + NADH <-> (S)-3-hydroxybutanoyl-CoA(4-) + NAD+ in the cytosol. 3-hydroxyacyl-CoA dehydrogenase (acetoacetyl-CoA) (EC 1.1.1.35), encoded by I895_RS08480 and (I895_RS05620 or I895_RS08480). MetaNetX MNXR2899.
- 3-Oxohexanoyl-CoA + H+ + NADH <-> (S)-3-Hydroxyhexanoyl-CoA + NAD+ in the cytosol. 3-hydroxyacyl-CoA dehydrogenase (3-oxohexanoyl-CoA) (EC 1.1.1.35), encoded by I895_RS08480 and (I895_RS05620 or I895_RS08480). MetaNetX MNXR2901.
- 3-Oxooctanoyl-CoA + H+ + NADH <-> (S)-3-Hydroxyoctanoyl-CoA + NAD+ in the cytosol. 3-hydroxyacyl-CoA dehydrogenase (3-oxooctanoyl-CoA) (EC 1.1.1.35), encoded by (I895_RS08480 or I895_RS05620) and I895_RS08480. MetaNetX MNXR2902.
- 3-Oxodecanoyl-CoA + H+ + NADH <-> (S)-3-Hydroxydecanoyl-CoA + NAD+ in the cytosol. 3-hydroxyacyl-CoA dehydrogenase (3-oxodecanoyl-CoA) (EC 1.1.1.35), encoded by (I895_RS05620 or I895_RS08480) and I895_RS08480. MetaNetX MNXR2903.
- 3-Oxododecanoyl-CoA + H+ + NADH <-> (S)-3-Hydroxydodecanoyl-CoA + NAD+ in the cytosol. 3-hydroxyacyl-CoA dehydrogenase (3-oxododecanoyl-CoA) (EC 1.1.1.35), encoded by I895_RS08480 and (I895_RS05620 or I895_RS08480). MetaNetX MNXR2904.
- 3-Oxotetradecanoyl-CoA + H+ + NADH <-> (S)-3-Hydroxytetradecanoyl-CoA + NAD+ in the cytosol. 3-hydroxyacyl-CoA dehydrogenase (3-oxotetradecanoyl-CoA) (EC 1.1.1.35), encoded by I895_RS08480 and (I895_RS05620 or I895_RS08480). MetaNetX MNXR2905.
- 3-oxopalmitoyl-CoA(4-) + H+ + NADH <-> (S)-3-Hydroxyhexadecanoyl-CoA + NAD+ in the cytosol. 3-hydroxyacyl-CoA dehydrogenase (3-oxohexadecanoyl-CoA) (EC 1.1.1.35), encoded by I895_RS08480 and (I895_RS08480 or I895_RS05620). MetaNetX MNXR2906.
- (3S)-3-Hydroxyadipyl-CoA + NAD+ -> H+ + NADH + 3-Oxoadipyl-CoA in the cytosol. 3-hydroxyadipyl-CoA dehydrogenase (NADH) (EC 1.1.1.35), encoded by I895_RS08480 and (I895_RS08480 or I895_RS05620). MetaNetX MNXR60328.
- Acetyl-ACP + H+ + Malonyl-[acyl-carrier protein] -> acyl carrier protein + Acetoacetyl-ACP + CO2 in the cytosol. beta-ketoacyl-ACP synthase (EC 2.3.1.41), encoded by I895_RS11755 and I895_RS11760. MetaNetX MNXR83172.
- Acetoacetyl-ACP + H+ + NADPH <-> (3R)-3-Hydroxyacyl-[acyl-carrier protein] + NADP+ in the cytosol. 3-oxoacyl-[acyl-carrier-protein] reductase (n-C4:0) (EC 1.1.1.100), encoded by I895_RS12985. MetaNetX MNXR74285.
- (3R)-3-Hydroxyacyl-[acyl-carrier protein] -> But-2-enoyl-[acyl-carrier protein] + H2O in the cytosol. 3-hydroxyacyl-[acyl-carrier-protein] dehydratase (n-C4:0) (EC 4.2.1.59), no gene assigned. MetaNetX MNXR71008.
- But-2-enoyl-[acyl-carrier protein] + H+ + NADH -> Butyryl-ACP (n-C4:0ACP) + NAD+ in the cytosol. enoyl-[acyl-carrier-protein] reductase (NADH) (n-C4:0) (EC 1.3.1.9), encoded by I895_RS11890.
- Butyryl-ACP (n-C4:0ACP) + H+ + Malonyl-[acyl-carrier protein] -> 3-Oxohexanoyl-[acyl-carrier protein] + acyl carrier protein + CO2 in the cytosol. 3-oxoacyl-[acyl-carrier-protein] synthase (n-C6:0) (EC 2.3.1.41), encoded by I895_RS11755 and I895_RS11760. MetaNetX MNXR81385.
- 3-Oxohexanoyl-[acyl-carrier protein] + H+ + NADPH <-> (R)-3-Hydroxyhexanoyl-[acyl-carrier protein] + NADP+ in the cytosol. 3-oxoacyl-[acyl-carrier-protein] reductase (n-C6:0) (EC 1.1.1.100), encoded by I895_RS12985. MetaNetX MNXR68190.
- (R)-3-Hydroxyhexanoyl-[acyl-carrier protein] -> H2O + trans-Hex-2-enoyl-[acyl-carrier protein] in the cytosol. 3-hydroxyacyl-[acyl-carrier-protein] dehydratase (n-C6:0) (EC 4.2.1.59), no gene assigned. MetaNetX MNXR68177.
- H+ + NADH + trans-Hex-2-enoyl-[acyl-carrier protein] -> Hexanoyl-ACP (n-C6:0ACP) + NAD+ in the cytosol. enoyl-[acyl-carrier-protein] reductase (NADH) (n-C6:0) (EC 1.3.1.9), encoded by I895_RS11890. MetaNetX MNXR68780.
- H+ + Hexanoyl-ACP (n-C6:0ACP) + Malonyl-[acyl-carrier protein] -> 3-Oxooctanoyl-[acyl-carrier protein] + acyl carrier protein + CO2 in the cytosol. 3-oxoacyl-[acyl-carrier-protein] synthase (n-C8:0) (EC 2.3.1.41), encoded by I895_RS11760 and I895_RS11755. MetaNetX MNXR81386.
- 3-Oxooctanoyl-[acyl-carrier protein] + H+ + NADPH <-> (R)-3-Hydroxyoctanoyl-[acyl-carrier protein] + NADP+ in the cytosol. 3-oxoacyl-[acyl-carrier-protein] reductase (n-C8:0) (EC 1.1.1.100), encoded by I895_RS12985. MetaNetX MNXR68191.
- (R)-3-Hydroxyoctanoyl-[acyl-carrier protein] -> H2O + trans-Oct-2-enoyl-[acyl-carrier protein] in the cytosol. 3-hydroxyacyl-[acyl-carrier-protein] dehydratase (n-C8:0) (EC 4.2.1.59), no gene assigned. MetaNetX MNXR68178.
- H+ + NADH + trans-Oct-2-enoyl-[acyl-carrier protein] -> NAD+ + Octanoyl-ACP (n-C8:0ACP) in the cytosol. enoyl-[acyl-carrier-protein] reductase (NADH) (n-C8:0) (EC 1.3.1.9), encoded by I895_RS11890. MetaNetX MNXR68782.
- H+ + Malonyl-[acyl-carrier protein] + Octanoyl-ACP (n-C8:0ACP) -> 3-Oxodecanoyl-[acyl-carrier protein] + acyl carrier protein + CO2 in the cytosol. 3-oxoacyl-[acyl-carrier-protein] synthase (n-C10:0) (EC 2.3.1.41), encoded by I895_RS11760 and I895_RS11755. MetaNetX MNXR81380.
- 3-Oxodecanoyl-[acyl-carrier protein] + H+ + NADPH <-> (R)-3-Hydroxydecanoyl-[acyl-carrier protein] + NADP+ in the cytosol. 3-oxoacyl-[acyl-carrier-protein] reductase (n-C10:0) (EC 1.1.1.100), encoded by I895_RS12985. MetaNetX MNXR68183.
- (R)-3-Hydroxydecanoyl-[acyl-carrier protein] -> H2O + trans-Dec-2-enoyl-[acyl-carrier protein] in the cytosol. 3-hydroxyacyl-[acyl-carrier-protein] dehydratase (n-C10:0) (EC 4.2.1.59), no gene assigned. MetaNetX MNXR68167.
- H+ + NADH + trans-Dec-2-enoyl-[acyl-carrier protein] -> Decanoyl-ACP (n-C10:0ACP) + NAD+ in the cytosol. enoyl-[acyl-carrier-protein] reductase (NADH) (n-C10:0) (EC 1.3.1.9), encoded by I895_RS11890. MetaNetX MNXR68768.
- Decanoyl-ACP (n-C10:0ACP) + H+ + Malonyl-[acyl-carrier protein] -> 3-Oxododecanoyl-[acyl-carrier protein] + acyl carrier protein + CO2 in the cytosol. 3-oxoacyl-[acyl-carrier-protein] synthase (n-C12:0) (EC 2.3.1.41), encoded by I895_RS11760 and I895_RS11755. MetaNetX MNXR81381.
- 3-Oxododecanoyl-[acyl-carrier protein] + H+ + NADPH <-> (R)-3-Hydroxydodecanoyl-[acyl-carrier protein] + NADP+ in the cytosol. 3-oxoacyl-[acyl-carrier-protein] reductase (n-C12:0) (EC 1.1.1.100), encoded by I895_RS12985. MetaNetX MNXR68184.
- (R)-3-Hydroxydodecanoyl-[acyl-carrier protein] -> H2O + trans-Dodec-2-enoyl-[acyl-carrier protein] in the cytosol. 3-hydroxyacyl-[acyl-carrier-protein] dehydratase (n-C12:0) (EC 4.2.1.59), no gene assigned. MetaNetX MNXR68168.
- H+ + NADH + trans-Dodec-2-enoyl-[acyl-carrier protein] -> Dodecanoyl-ACP (n-C12:0ACP) + NAD+ in the cytosol. enoyl-[acyl-carrier-protein] reductase (NADH) (n-C12:0) (EC 1.3.1.9), encoded by I895_RS11890. MetaNetX MNXR68770.
- Dodecanoyl-ACP (n-C12:0ACP) + H+ + Malonyl-[acyl-carrier protein] -> 3-Oxotetradecanoyl-[acyl-carrier protein] + acyl carrier protein + CO2 in the cytosol. 3-oxoacyl-[acyl-carrier-protein] synthase (n-C14:0) (EC 2.3.1.41), encoded by I895_RS11755 and I895_RS11760. MetaNetX MNXR81382.
- 3-Oxotetradecanoyl-[acyl-carrier protein] + H+ + NADPH <-> (R)-3-Hydroxytetradecanoyl-[acyl-carrier protein] + NADP+ in the cytosol. 3-oxoacyl-[acyl-carrier-protein] reductase (n-C14:0) (EC 1.1.1.100), encoded by I895_RS12985. MetaNetX MNXR68185.
- (R)-3-Hydroxytetradecanoyl-[acyl-carrier protein] -> H2O + trans-Tetradec-2-enoyl-[acyl-carrier protein] in the cytosol. 3-hydroxyacyl-[acyl-carrier-protein] dehydratase (n-C14:0) (EC 4.2.1.59), no gene assigned. MetaNetX MNXR68170.
- H+ + NADH + trans-Tetradec-2-enoyl-[acyl-carrier protein] -> Myristoyl-ACP (n-C14:0ACP) + NAD+ in the cytosol. enoyl-[acyl-carrier-protein] reductase (NADH) (n-C14:0) (EC 1.3.1.9), encoded by I895_RS11890. MetaNetX MNXR68773.
- H+ + Malonyl-[acyl-carrier protein] + Myristoyl-ACP (n-C14:0ACP) -> 3-Oxohexadecanoyl-[acyl-carrier protein] + acyl carrier protein + CO2 in the cytosol. 3-oxoacyl-[acyl-carrier-protein] synthase (n-C16:0) (EC 2.3.1.41), encoded by I895_RS11760 and I895_RS11755. MetaNetX MNXR81383.
- 3-Oxohexadecanoyl-[acyl-carrier protein] + H+ + NADPH <-> R-3-hydroxypalmitoyl-[acyl-carrier protein] + NADP+ in the cytosol. 3-oxoacyl-[acyl-carrier-protein] reductase (n-C16:0) (EC 1.1.1.100), encoded by I895_RS12985. MetaNetX MNXR68186.
- R-3-hydroxypalmitoyl-[acyl-carrier protein] -> H2O + trans-Hexadec-2-enoyl-[acyl-carrier protein] in the cytosol. 3-hydroxyacyl-[acyl-carrier-protein] dehydratase (n-C16:0) (EC 4.2.1.59), no gene assigned. MetaNetX MNXR68172.
- H+ + NADH + trans-Hexadec-2-enoyl-[acyl-carrier protein] -> NAD+ + Palmitoyl-ACP (n-C16:0ACP) in the cytosol. enoyl-[acyl-carrier-protein] reductase (NADH) (n-C16:0) (EC 1.3.1.9), encoded by I895_RS11890. MetaNetX MNXR74372.
- H+ + Malonyl-[acyl-carrier protein] + Palmitoyl-ACP (n-C16:0ACP) -> 3-Oxooctadecanoyl-[acyl-carrier protein] + acyl carrier protein + CO2 in the cytosol. 3-oxoacyl-[acyl-carrier-protein] synthase (n-C18:0) (EC 2.3.1.41), encoded by I895_RS11760 and I895_RS11755. MetaNetX MNXR79893.
- 3-Oxooctadecanoyl-[acyl-carrier protein] + H+ + NADPH <-> (R)-3-Hydroxyoctadecanoyl-[acyl-carrier protein] + NADP+ in the cytosol. 3-oxoacyl-[acyl-carrier-protein] reductase (n-C18:0) (EC 1.1.1.100), encoded by I895_RS12985. MetaNetX MNXR27735.
- (R)-3-Hydroxyoctadecanoyl-[acyl-carrier protein] -> H2O + trans-octadec-2-enoyl-[acyl-carrier protein] in the cytosol. 3-hydroxyacyl-[acyl-carrier-protein] dehydratase (n-C18:0) (EC 4.2.1.59), no gene assigned. MetaNetX MNXR27736.
- H+ + NADH + trans-octadec-2-enoyl-[acyl-carrier protein] -> NAD+ + Octadecanoyl-ACP (n-C18:0ACP) in the cytosol. enoyl-[acyl-carrier-protein] reductase (NADH) (n-C18:0) (EC 1.3.1.9), encoded by I895_RS11890. MetaNetX MNXR27738.

Subsystem: Fatty acid synthesis